One subsystem of B_fragilis_NCTC9343 (cumbof/muODE), a genome-scale metabolic model of an organism or community that the file does not name: 18 reactions and 1 gene.

reaction | equation | compartment | EC | gene rule | PMID
Tryptamine:oxygen oxidoreductase(deaminating)(flavin-containing) | H2O + O2 + Tryptamine => H2O2 + NH3 + Indoleacetaldehyde | cytosol | 1.4.3.4 | NC_003228_3_1288 | -
Tyramine:oxygen oxidoreductase(deaminating)(flavin-containing) | H2O + O2 + Tyramine => H2O2 + NH3 + 4-Hydroxyphenylacetaldehyde | cytosol | 1.4.3.4 | NC_003228_3_1288 | -
Aminoacetone:oxygen oxidoreductase(deaminating)(flavin-containing) | H2O + O2 + Aminoacetone => H2O2 + NH3 + 2-Oxopropanal | cytosol | 1.4.3.4 | NC_003228_3_1288 | -
4-[(1R)-2-Amino-1-hydroxyethyl]-1,2-benzenediol:oxygen oxidoreductase(deaminating)(flavin-containing) | H2O + O2 + Arterenol => H2O2 + NH3 + 3,4-Dihydroxymandelaldehyde | cytosol | 1.4.3.4 | NC_003228_3_1288 | -
Phenethylamine:oxygen oxidoreductase (deaminating) | H2O + O2 + Phenethylamine => H2O2 + NH3 + alpha-Tolualdehyde | cytosol | 1.4.3.4 | NC_003228_3_1288 | -
5-Hydroxytryptamine:oxygen oxidoreductase(deaminating)(flavin-containing) | H2O + O2 + Serotonin => H2O2 + NH3 + 5-Hydroxyindoleacetaldehyde | cytosol | 1.4.3.4 | NC_003228_3_1288 | -
4-[(1R)-1-Hydroxy-2-(methylamino)ethyl]-1,2-benzenediol:oxygen oxidoreductase(deaminating)(flavin-containing) | H2O + O2 + L-Adrenaline => H2O2 + 3,4-Dihydroxymandelaldehyde + Methanamine | cytosol | 1.4.3.4 | NC_003228_3_1288 | -
N-Acetylputrescine:oxygen oxidoreductase(deaminating)(flavin-containing) | H2O + O2 + N-Acetylputrescine => H2O2 + NH3 + N4-Acetylaminobutanal | cytosol | 1.4.3.4 | NC_003228_3_1288 | -
4-(2-Aminoethyl)-1,2-benzenediol:oxygen oxidoreductase(deaminating)(flavin-containing) | H2O + O2 + Dopamine => H2O2 + NH3 + Protocatechuatealdehyde | cytosol | 1.4.3.4 | NC_003228_3_1288 | -
N-Methylhistamine:oxygen oxidoreductase (deaminating) (copper-containing) | H2O + O2 + 3-Methylhistamine => H2O2 + NH3 + Methylimidazoleacetaldehyde | cytosol | 1.4.3.4 | NC_003228_3_1288 | -
3-Methoxytyramine:oxygen oxidoreductase (deaminating) (copper-containing) | H2O + O2 + 3-Methoxytyramine => H2O2 + NH3 + 3-Methoxy-4-hydroxyphenylacetaldehyde | cytosol | 1.4.3.4 | NC_003228_3_1288 | -
L-Normetanephrine:oxygen oxidoreductase (deaminating) (copper-containing) | H2O + O2 + L-Normetanephrine => H2O2 + NH3 + 3-Methoxy-4-hydroxyphenylglycolaldehyde | cytosol | 1.4.3.4 | NC_003228_3_1288 | -
L-Metanephrine:oxygen oxidoreductase (deaminating) (flavin-containing) | H2O + O2 + L-Metanephrine => H2O2 + Methanamine + 3-Methoxy-4-hydroxyphenylglycolaldehyde | cytosol | 1.4.3.4 | NC_003228_3_1288 | -
3-Hydroxykynurenamine:oxygen oxidoreductase(deaminating)(flavin-containing) | O2 + 3-Hydroxykynurenamine => H2O2 + NH3 + Quinoline-4,8-diol | cytosol | 1.4.3.4 | NC_003228_3_1288 | -
5-Hydroxykynurenamine:oxygen oxidoreductase(deaminating)(flavin-containing) | O2 + 5-Hydroxykynurenamine => H2O2 + NH3 + Quinoline-4,6-diol | cytosol | 1.4.3.4 | NC_003228_3_1288 | -
didemethylcitalopram:oxygen oxidoreductase(deaminating)(flavin-containing) | H2O + O2 + Didemethylcitalopram => H2O2 + NH3 + Citalopram aldehyde | cytosol | 1.4.3.4 | NC_003228_3_1288 | -
Citalopram:oxygen oxidoreductase(deaminating)(flavin-containing) | H2O + O2 + Citalopram => H2O2 + Citalopram aldehyde + (CH3)2NH | cytosol | 1.4.3.4 | NC_003228_3_1288 | -
Demethylcitalopram:oxygen oxidoreductase(deaminating)(flavin-containing) | H2O + O2 + Demethylcitalopram => H2O2 + Methanamine + Citalopram aldehyde | cytosol | 1.4.3.4 | NC_003228_3_1288 | -

Subsystem: L-tryptophan degradation VI (via tryptamine)